One subsystem of Pseudomonas aeruginosa UCBPP-PA14 MUC5AC (ccomee/python-file), a genome-scale metabolic model of Pseudomonas aeruginosa UCBPP-PA14: 35 reactions and 54 genes.

1. GLNabc, EC 7.4.2.1
   H2O [cytosol] + ATP [cytosol] + L-Glutamine [extracellular] -> ADP [cytosol] + Phosphate [cytosol] + L-Glutamine [cytosol] + H+ [cytosol]
   Genes: (gltL [PA14_46950] and gltK [PA14_46930] and gltJ [PA14_46920] and ybeJ [PA14_46910]) or (PA14_67030 and PA14_67040 and PA14_67050)
   Note: *JAB 12/07/14 - removed one lower confidence transporter operon in PA14; JAB 01/13/14 - added genes from Burk rxns, removed generic AA transporter

2. L-cysteine transport via ABC system, EC 3.6.3.21
   H2O [cytosol] + ATP [cytosol] + L-Cysteine [extracellular] -> ADP [cytosol] + Phosphate [cytosol] + H+ [cytosol] + L-Cysteine [cytosol]
   Genes: (yecS [PA14_04080] and fliY [PA14_04090]) or (PA14_36200 and gltJ [PA14_36220] and glnP [PA14_36230])
   Note: *JAB 01/13/14 - altered GPR by adding (PA2204 and PA2203 and PA2202)

3. Sodium-succinate symporter (dctA and dctPQM)
   Succinate [extracellular] + Na+ [extracellular] <-> Succinate [cytosol] + Na+ [cytosol]
   Genes: (dctP [PA14_52840] and dctQ [PA14_52820] and dctM [PA14_52810]) or (PA14_68290 and PA14_68280 and PA14_68260)
   Note: *JAB 01/13/14 - added from Burk

4. succinate transport via proton symport (2 H)
   Succinate [extracellular] + 2 H+ [extracellular] <-> Succinate [cytosol] + 2 H+ [cytosol]
   Genes: dctA [PA14_49130] or dctA [PA14_01460]

5. L serine reversible transport via proton symport, EC 2.A.42.-.-
   L-Serine [extracellular] + H+ [extracellular] <-> L-Serine [cytosol] + H+ [cytosol]
   Genes: ycjJ [PA14_38130] and ygjU [PA14_38110]
   Note: *JAB 01/13/14 - added Burk-equivalent GPR (no original associated genes)

6. L threonine reversible transport via proton symport
   H+ [extracellular] + L-Threonine [extracellular] -> H+ [cytosol] + L-Threonine [cytosol]
   Genes: ycjJ [PA14_38130] and ygjU [PA14_38110]
   Note: *JAB 01/13/14 - added from Burk, No threonine ABC transporter, just symport

7. GLCabc, EC 7.5.2.-
   H2O [cytosol] + ATP [cytosol] + D-Glucose [extracellular] -> ADP [cytosol] + Phosphate [cytosol] + D-Glucose [cytosol] + H+ [cytosol]
   Genes: gltB [PA14_22980] and gltF [PA14_22990] and gltG [PA14_23000] and gltK [PA14_23010]
   Note: *JAB 04/08/14 - glucose PTS system is missing, so glucose goes straight to glucokinase instead of being presented as glucose 1 phosphate, model says is more efficient than entner-doudoroff pathway

8. ALAt4
   L-Alanine [extracellular] + Na+ [extracellular] <-> L-Alanine [cytosol] + Na+ [cytosol]
   Genes: PA14_19350 or PA14_35460 or PA14_31800

9. Sodium proton antiporter  HNA is 11
   H+ [cytosol] + Na+ [extracellular] <-> H+ [extracellular] + Na+ [cytosol]
   Genes: nhaP [PA14_13620] or ycgO [PA14_66380] or yjcE [PA14_17010] or PA14_36960
   Note: *ASB 02/19/14 - Remove PA1058, and PA1059 from GPR. PA3887 codes for NhaP, while the other genes are either probable (PA5021 and PA3660) or hypothetical (PA1057, PA1058 and PA1059). PA5021, PA3660, PA1057 have good BLAST results in other organisms, while PA1058 and PA1059 do not. Thus, PA1058 and PA1059 were removed from the GPR. PA2135 was added to the GPR due to BLAST results JAB 01/13/14 - merged iMO1056 and Burk-equivalent GPRs

10. Glycine reversible transport via proton symport, EC 2.A.3.1.-
   Glycine [extracellular] + H+ [extracellular] <-> Glycine [cytosol] + H+ [cytosol]
   Genes: PA14_12990 or betT [PA14_69850] or betT1 [PA14_70980]
   Note: *JAB 01/13/14 - added from Burk, BCAL1094 similar to ecoli's cycA (D-serine/D-alanine/glycine transporter)

11. Ammonia reversible transport
   NH3 [cytosol] -> NH3 [extracellular]
   Genes: amtB [PA14_69795] or PA14_24780
   Note: *JAB 01/13/14 - checked

12. L asparagine reversible transport via proton symport
   H+ [extracellular] + L-Asparagine [extracellular] -> H+ [cytosol] + L-Asparagine [cytosol]
   Genes: PA14_04210
   Note: *JAB 01/13/14 - added from Burk, very low confidence CDD prediction for asparagine transporter (4e-10) on PGD

13. phosphate ABC transporter permease protein
   PPi [cytosol] + H+ [cytosol] -> PPi [extracellular] + H+ [extracellular]
   Genes: PA14_05870
   Note: *JAB 01/13/14 - added from Burk

14. Na+/Proline-L symporter
   L-Proline [extracellular] + Na+ [extracellular] -> L-Proline [cytosol] + Na+ [cytosol]
   Genes: putP [PA14_54150]
   Note: *JAB 01/13/14 - added from Burk

15. ILEt4
   L-Isoleucine [extracellular] + Na+ [extracellular] -> L-Isoleucine [cytosol] + Na+ [cytosol]
   Genes: braB [PA14_43920]

16. LEUt4
   L-Leucine [extracellular] + Na+ [extracellular] -> L-Leucine [cytosol] + Na+ [cytosol]
   Genes: braB [PA14_43920]

17. VALt4
   L-Valine [extracellular] + Na+ [extracellular] -> L-Valine [cytosol] + Na+ [cytosol]
   Genes: braB [PA14_43920]

18. formate transport in via proton symport
   Formate [cytosol] + H+ [cytosol] -> Formate [extracellular] + H+ [extracellular]
   Genes: yfdC [PA14_28170]
   Note: *JAB 02/05/14 - added to improve Biolog predictions, also included in Burk (rJB00236) - found appropriate SEED identifier for same reaction, gene matches ppu nitrite/formate transporter PP_1156 (1e-107)

19. L phenylalanine reversible transport via proton symport, EC 2.A.3.1.-
   L-Phenylalanine [extracellular] + H+ [extracellular] -> L-Phenylalanine [cytosol] + H+ [cytosol]
   Genes: aroP1 [PA14_25270] or aroP2 [PA14_53050] or ycjJ [PA14_17740]
   Note: *JAB 01/13/14 - merged with Burk-equivalent GPR

20. L tyrosine reversible transport via proton symport, EC 2.A.3.1.-
   H+ [extracellular] + L-Tyrosine [extracellular] -> H+ [cytosol] + L-Tyrosine [cytosol]
   Genes: PA14_15700 or mtr [PA14_71710] or PA14_39750
   Note: *JAB 01/13/14 - originally used gamma-aminobutyric acid transporters (PA0866 or PA3000), switched to lower confidence tyrosine specific permeases

21. Iron  II  transport
   Fe2+ [extracellular] -> Fe2+ [cytosol]
   Genes: PA14_56680
   Note: *JAB 01/21/13 - found while checking GPRs of other iron transporters

22. L-lysine reversible transport via proton symport
   L-Lysine [extracellular] + H+ [extracellular] -> L-Lysine [cytosol] + H+ [cytosol]
   Genes: lysP [PA14_61250]
   Note: *JAB 01/13/14 - replaced GPR with Burk conversion/curation

23. L histidine reversible transport via proton symport
   H+ [extracellular] + L-Histidine [extracellular] -> H+ [cytosol] + L-Histidine [cytosol]
   Genes: hutT [PA14_67310]
   Note: *JAB 01/13/14 - added from Burk

24. Aspartate transport via proton symport (2 H)
   L-Aspartate [extracellular] + 2 H+ [extracellular] -> L-Aspartate [cytosol] + 2 H+ [cytosol]
   Genes: gltP [PA14_72340]
   Note: *JAB 01/13/14 - added from Burk, Changed to irrev like ecoli (ASPt2_2pp)

25. L glutamate transport via proton symport  reversible
   L-Glutamate [extracellular] + H+ [extracellular] <-> L-Glutamate [cytosol] + H+ [cytosol]
   Genes: gltP [PA14_72340] or gltS [PA14_23160]
   Note: *JAB 01/13/14 - merged with Burk-equivalent GPR

26. CO2 transporter via diffusion
   CO2 [cytosol] -> CO2 [extracellular]
   Note: *DDP 8/12/20 removed SPONTANEOUS GPR *ASB 12/08/14 - changed gene name

27. H2O transport via diffusion
   H2O [extracellular] <-> H2O [cytosol]
   Note: *DDP 8/12/20 removed SPONTANEOUS GPR *ASB 12/08/14 - changed gene name

28. O2 transport  diffusion
   O2 [extracellular] -> O2 [cytosol]
   Note: *DDP 8/12/20 removed SPONTANEOUS GPR *ASB 12/08/14 - changed gene name

29. Acetate reversible transport via proton symport, EC 2.A.1.13.-
   Acetate [cytosol] + H+ [cytosol] -> Acetate [extracellular] + H+ [extracellular]
   Genes: yjcG [PA14_22350] or PA14_35920
   Note: *JAB 12/07/14 - added genes for both PAO1 and PA14

30. ethanol reversible transport
   Ethanol [cytosol] -> Ethanol [extracellular]

31. glutarate transport via h+ symport
   H+ [cytosol] + Glutarate [cytosol] -> H+ [extracellular] + Glutarate [extracellular]

32. Glycoaldehydye reversible transport
   Glycolaldehyde [cytosol] -> Glycolaldehyde [extracellular]

33. PTRCt2
   H+ [extracellular] + Putrescine [extracellular] -> H+ [cytosol] + Putrescine [cytosol]
   Genes: PA14_41010
   Note: *JAB 01/13/14 - added from Burk, Changed to irrev… transport IN

34. putrescine/ornithine antiporter
   Ornithine [extracellular] + Putrescine [cytosol] -> Ornithine [cytosol] + Putrescine [extracellular]
   Genes: PA14_41010
   Note: *JAB 01/13/14 - added from Burk

35. arginine/ornithine antiporter
   L-Arginine [extracellular] + Ornithine [cytosol] -> L-Arginine [cytosol] + Ornithine [extracellular]
   Genes: arcD [PA14_68300]

Subsystem: Transport